One subsystem of Lactobacillus mali strain ATCC 27304 (Tjmoutinho/Lactobacillus), a genome-scale metabolic model of Liquorilactobacillus mali: 13 reactions and 21 genes.
The model file names no subsystems; reactions are grouped by the subsystem or pathway that their identifiers have in BiGG, VMH, KEGG or MetaCyc, so a group may be only a fragment of its pathway.

1. N-Acetyl-L-aspartate amidohydrolase, EC 3.5.1.15
   H2O + N-Acetyl-L-aspartate ⇌ Acetate + L-Aspartate  (cytosol)
   Genes: 1618_._3_._peg_._616

2. L-Aspartate:2-oxoglutarate aminotransferase, EC 2.6.1.1
   2-Oxoglutarate + L-Aspartate ⇌ L-Glutamate + Oxaloacetate  (cytosol)
   Genes: 1618_._3_._peg_._1084 or 1618_._3_._peg_._1495 or 1618_._3_._peg_._433 or 1618_._3_._peg_._703 or 1618_._3_._peg_._837 or 1618_._3_._peg_._933

3. 4-Aminobutanoate:2-oxoglutarate aminotransferase, EC 2.6.1.19
   2-Oxoglutarate + GABA ⇌ L-Glutamate + 4-Oxobutanoate  (cytosol)
   Genes: 1618_._3_._peg_._2347

4. L-Glutamate:ammonia ligase (ADP-forming), EC 6.3.1.2
   ATP + NH3 + L-Glutamate → ADP + Phosphate + L-Glutamine + H+  (cytosol)
   Genes: 1618_._3_._peg_._2337 or 1618_._3_._peg_._75

5. L-Glutamate:NADP+ oxidoreductase (transaminating), EC 1.4.1.13
   NADP + 2 L-Glutamate ⇌ NADPH + 2-Oxoglutarate + L-Glutamine + H+  (cytosol)
   Genes: 1618_._3_._peg_._1333 and 1618_._3_._peg_._1334

6. Succinate-semialdehyde:NADP+ oxidoreductase, EC 1.2.1.16, 1.2.1.79
   H2O + NADP + 4-Oxobutanoate → NADPH + Succinate + 2 H+  (cytosol)
   Genes: 1618_._3_._peg_._1068 or 1618_._3_._peg_._674 or 1618_._3_._peg_._967

7. Succinate-semialdehyde:NAD+ oxidoreductase, EC 1.2.1.16, 1.2.1.24
   H2O + NAD + 4-Oxobutanoate → NADH + Succinate + 2 H+  (cytosol)
   Genes: 1618_._3_._peg_._1068 or 1618_._3_._peg_._674 or 1618_._3_._peg_._967

8. L-Citrulline:L-aspartate ligase (AMP-forming), EC 6.3.4.5
   ATP + L-Aspartate + Citrulline ⇌ PPi + AMP + 2 H+ + L-Argininosuccinate  (cytosol)
   Genes: 1618_._3_._peg_._1151

9. 2-(Nomega-L-arginino)succinate arginine-lyase (fumarate-forming), EC 4.3.2.1
   L-Argininosuccinate ⇌ L-Arginine + Fumarate  (cytosol)
   Genes: 1618_._3_._peg_._1152

10. L-Aspartate ammonia-lyase, EC 3.5.1.38, 4.3.1.1
   L-Aspartate ⇌ NH3 + Fumarate  (cytosol)
   Genes: 1618_._3_._peg_._344

11. Carbon-dioxide:ammonia ligase (ADP-forming,carbamate-phosphorylating), EC 6.3.4.16, 6.3.4.16-
   H2O + 2 ATP + CO2 + NH3 ⇌ 2 ADP + Phosphate + 3 H+ + Carbamoylphosphate  (cytosol)
   Genes: 1618_._3_._peg_._1037

12. L-Alanine:NAD+ oxidoreductase (deaminating), EC 1.4.1.1
   H2O + NAD + L-Alanine ⇌ NADH + NH3 + Pyruvate + H+  (cytosol)
   Genes: 1618_._3_._peg_._1278

13. L-Asparagine amidohydrolase, EC 3.5.1.1, 3.5.1.38
   H2O + L-Asparagine → NH3 + L-Aspartate  (cytosol)
   Genes: 1618_._3_._peg_._2035

Genes: 1618_._3_._peg_._1068, 1618_._3_._peg_._674, 1618_._3_._peg_._967, 1618_._3_._peg_._1152, 1618_._3_._peg_._616, 1618_._3_._peg_._2347, 1618_._3_._peg_._2337, 1618_._3_._peg_._75, 1618_._3_._peg_._1037, 1618_._3_._peg_._1278, 1618_._3_._peg_._1084, 1618_._3_._peg_._1495, 1618_._3_._peg_._433, 1618_._3_._peg_._703, 1618_._3_._peg_._837, 1618_._3_._peg_._933, 1618_._3_._peg_._1151, 1618_._3_._peg_._1333, 1618_._3_._peg_._1334, 1618_._3_._peg_._2035, 1618_._3_._peg_._344

Subsystem: Alanine, aspartate and glutamate metabolism